AGORA 1.03 Dialister succinatiphilus YIT 11850: Phenylalanine metabolism
Organism: Dialister succinatiphilus YIT 11850
12 reactions and 19 genes.

reaction | equation | compartment | EC | gene rule | PMID
AROH: L-Arogenate hydro-lyase | L-Arogenate + H+ → CO2 + H2O + L-phenylalanine | cytosol | 4.2.1.51, 4.2.1.91 | 742743.3.peg.1842 | -
PHETA1: Phenylalanine Transaminase | 2-Oxoglutarate + L-phenylalanine ⇌ L-glutamate(1-) + keto-phenylpyruvate | cytosol | 2.6.1.1, 2.6.1.5, 2.6.1.57 | 742743.3.peg.1672 | -
DDPA: 3-deoxy-D-arabino-heptulosonate 7-phosphate synthetase | D-Erythrose 4-phosphate + H2O + Phosphoenolpyruvate → 2-Dehydro-3-deoxy-D-arabino-heptonate 7-phosphate + phosphate | cytosol | 2.5.1.54 | unknown gene and g.27482.CDS.115 and g.27482.CDS.728 | -
DHQS: 3-dehydroquinate synthase | 2-Dehydro-3-deoxy-D-arabino-heptonate 7-phosphate → 3-Dehydroquinate + phosphate | cytosol | 4.2.3.4 | g.27482.CDS.318 or g.27482.CDS.754 | -
DHQTi: 3-dehydroquinate dehydratase, irreversible | 3-Dehydroquinate → 3-Dehydroshikimate + H2O | cytosol | 4.2.1.10 | g.27482.CDS.1164 | -
SHK3Dr: shikimate dehydrogenase | 3-Dehydroshikimate + H+ + NADPH ⇌ NADP+ + Shikimate | cytosol | 1.1.1.25, 1.1.1.282 | g.27482.CDS.338 | -
SHKK: shikimate kinase | ATP + Shikimate → ADP + H+ + Shikimate 5-phosphate | cytosol | 2.7.1.71 | 742743.3.peg.1085 or 742743.3.peg.982 | -
PSCVT: 3-phosphoshikimate 1-carboxyvinyltransferase | Phosphoenolpyruvate + Shikimate 5-phosphate ⇌ 5-O-(1-Carboxyvinyl)-3-phosphoshikimate + phosphate | cytosol | 2.5.1.19 | 742743.3.peg.987 | -
CHORS: chorismate synthase | 5-O-(1-Carboxyvinyl)-3-phosphoshikimate → chorismate + phosphate | cytosol | 4.2.3.5 | 742743.3.peg.986 | -
CHORM: chorismate mutase | chorismate → Prephenate | cytosol | 5.4.99.5 | 742743.3.peg.985 | -
LARGNAT: L-arogenate:2-oxoglutarate aminotransferase | L-Arogenate + Oxaloacetate ⇌ L-aspartate(1-) + Prephenate | cytosol | - | 742743.3.peg.1397 or 742743.3.peg.1492 or 742743.3.peg.1531 or 742743.3.peg.1672 or 742743.3.peg.175 or 742743.3.peg.1782 or 742743.3.peg.717 | -
PPNDH: prephenate dehydratase | H+ + Prephenate → CO2 + H2O + keto-phenylpyruvate | cytosol | 4.2.1.51, 4.2.1.91 | 742743.3.peg.1842 or 742743.3.peg.985 | -